83554.74 (emmamglass/Bacterial_Pathogens_GENRE_Database): Pentose phosphate pathway
Organism: Chlamydia psittaci
9 reactions and 9 genes.
The model file names no subsystems; reactions are grouped by the subsystem or pathway that their identifiers have in BiGG, VMH, KEGG or MetaCyc, so a group may be only a fragment of its pathway.
Gene identifiers with a prefix, such as chs:CPS0A_0591, appear to be sequence matches in KEGG and can belong to other species.

1. 6-phosphoglucose dehydrogenase (rxn38115_c), EC 1.1.1.49
   NADP + beta-D-Glucose 6-phosphate <-> 6-phospho-D-glucono-1-5-lactone + NADPH + H+  (cytosol)
   Genes: chs:CPS0A_0591

2. 6-Phosphogluconolactonase (rxn19018_c), EC 3.1.1.31
   H2O + 6-phospho-D-glucono-1-5-lactone <-> H+ + 6-Phospho-D-gluconate  (cytosol)
   Genes: chp:CPSIT_0583

3. Phosphogluconate Dehydrogenase (Decarboxylating) (rxn38009_c), EC 1.1.1.351, 1.1.1.44
   6-Phospho-D-gluconate + NADP <-> NADPH + CO2 + D-Ribulose5-phosphate  (cytosol)
   Genes: chp:CPSIT_0471

4. Erythrose-4-Phosphate Epimerase (rxn28146_c), EC 5.1.3.1
   D-Ribulose5-phosphate <-> D-Xylulose5-phosphate  (cytosol)
   Genes: chp:CPSIT_0595

5. Transketolase (rxn34273_c), EC 2.2.1.1
   alpha-D-Ribose 5-phosphate + D-Xylulose5-phosphate <-> Glyceraldehyde3-phosphate + Sedoheptulose7-phosphate  (cytosol)
   Genes: chp:CPSIT_0922

6. D-Fructose 6-phosphate:D-glyceraldehyde-3-phosphate glycolaldehyde transferase (rxn27536_c), EC 2.2.1.1
   D-Xylulose5-phosphate + D-Erythrose4-phosphate <-> 6-O-phosphonato-beta-D-fructofuranose + Glyceraldehyde3-phosphate  (cytosol)
   Genes: chp:CPSIT_0922

7. Transaldolase (rxn33318_c), EC 2.2.1.2
   Glyceraldehyde3-phosphate + Sedoheptulose7-phosphate <-> D-fructose-6-phosphate + D-Erythrose4-phosphate  (cytosol)
   Genes: chp:CPSIT_0732

8. 5-phosphoribose isomerase (rxn38284_c), EC 5.3.1.6
   ribose-5-phosphate <-> D-Ribulose5-phosphate  (cytosol)
   Genes: pcay:FRD00_24375 or chp:CPSIT_0676

9. Phosphoglucomutase (rxn34262_c), EC 5.4.2.2, 5.4.2.7
   Ribose 1-phosphate <-> alpha-D-Ribose 5-phosphate  (cytosol)
   Genes: scou:SCORR_v1c07590

Genes: chp:CPSIT_0595, chp:CPSIT_0922, chs:CPS0A_0591, chp:CPSIT_0471, scou:SCORR_v1c07590, pcay:FRD00_24375, chp:CPSIT_0676, chp:CPSIT_0583, chp:CPSIT_0732